AGORA2 Salmonella enterica subsp enterica serovar Typhimurium str STm8: Pyrimidine catabolism
Organism: Salmonella enterica subsp enterica serovar Typhimurium str STm8
16 reactions and 20 genes.

reaction | equation | compartment | EC | gene rule | PMID
2DOHMC5DPT: ATP:2-deoxy-5-hydroxymethylcytidine-5-diphosphate phosphotransferase | 2-Deoxy-5-hydroxymethylcytidine-5-diphosphate + ATP <=> 2-Deoxy-5-hydroxymethylcytidine-5-triphosphate + ADP | cytosol | - | WP_000963846.1 | -
CSND: Cytosine Deaminase | cytosine + H2O + H+ => Ammonium + uracil | cytosol | 3.5.4.1 | B576_RS49330 or WP_001180690.1 | -
PYNP2r: Pyrimidine-Nucleoside Phosphorylase (Uracil) | phosphate + Uridine <=> alpha-D-Ribose 1-phosphate + uracil | cytosol | 2.4.2.2, 2.4.2.3 | B576_RS39220 or WP_000045169.1 | -
DCTPAH: dCTP aminohydrolase (dUMP-forming) | dCTP + 2 H2O => dUMP + Ammonium + Diphosphate | cytosol | - | B576_RS43825 or WP_000553526.1 | -
NTD1: 5-Nucleotidase (dUMP) | dUMP + H2O => Deoxyuridine + phosphate | cytosol | 3.1.3.5, 3.1.3.89 | (B576_RS47580 or B576_RS45225 or B576_RS36650) or B576_RS40945 | -
DHPM1: Dihydropyrimidinase (5, 6-Dihydrouracil) | 5,6-dihydrouracil + H2O => N-carbamoyl-beta-alaninate + H+ | cytosol | 3.5.2.2 | B576_RS44145 | -
DHPM2: Dihydropyrimidinase (Dihydrothymine) | 5,6-dihydrothymine + H2O => 3-Ureidoisobutyrate + H+ | cytosol | 3.5.2.2 | B576_RS44145 | -
DUTPDP: DUTP Diphosphatase | dUTP + H2O => dUMP + H+ + Diphosphate | cytosol | 3.6.1.-, 3.6.1.23, 3.6.1.9 | (B576_RS37680 or WP_000976078.1) or (WP_001738110.1 or B576_RS32595 or WP_001281933.1) | -
MCSNAH1r: 5-Methylcytosine aminohydrolase | 5-Methylcytosine + H2O + H+ => Ammonium + Thymine | cytosol | 3.5.4.1 | WP_001180690.1 or B576_RS49330 | -
TMDPP: Thymidine Phosphorylase | phosphate + Thymidine <=> 2-Deoxy-D-ribose 1-phosphate + Thymine | cytosol | 2.4.2.2, 2.4.2.4 | WP_000477838.1 or B576_RS36330 | -
NTD2: 5-Nucleotidase (UMP) | H2O + UMP => phosphate + Uridine | cytosol | 3.1.3.5 | B576_RS36650 or B576_RS45225 or B576_RS47580 | -
NTD3: 5-Nucleotidase (dCMP) | dCMP + H2O => Deoxycytidine + phosphate | cytosol | 3.1.3.5, 3.1.3.89 | B576_RS36650 or B576_RS47580 or B576_RS45225 | -
DCYTD: Deoxycytidine Deaminase | Deoxycytidine + H2O + H+ => Deoxyuridine + Ammonium | cytosol | 3.5.4.5 | (B576_RS43825 or WP_000553526.1) or B576_RS47815 | -
NTD4: 5-Nucleotidase (CMP) | CMP + H2O => Cytidine + phosphate | cytosol | 3.1.3.5, 3.1.3.91 | B576_RS36650 or B576_RS45225 or B576_RS47580 | -
CYTD: Cytidine Deaminase | Cytidine + H2O + H+ => Ammonium + Uridine | cytosol | 3.5.4.5 | (B576_RS43825 or WP_000553526.1) or B576_RS47815 | -
NTD5: 5-Nucleotidase (dTMP) | dTMP + H2O => phosphate + Thymidine | cytosol | 3.1.3.35, 3.1.3.5, 3.1.3.89 | B576_RS47580 or B576_RS45225 or B576_RS36650 | -

Genes: WP_000963846.1, B576_RS49330, WP_001180690.1, B576_RS43825, WP_000553526.1, B576_RS47815, B576_RS44145, B576_RS37680, WP_000976078.1, WP_001738110.1, B576_RS32595, WP_001281933.1, B576_RS47580, B576_RS45225, B576_RS36650, B576_RS40945, B576_RS39220, WP_000045169.1, WP_000477838.1, B576_RS36330